Pathway: Nucleotide metabolism - Carbonicoccus zhangzhihongae
KEGG pathway czn01232
Organism: Carbonicoccus zhangzhihongae (Prokaryotes > Bacteria > Actinomycetota > Carbonicoccus)
Genes are placed on KEGG's reference pathway by orthology. The organism may not use every step.
Only part of this genome's gene assignments is listed here.
Class: Pathway map

[Reactions]
* dTMP => dTDP. ATP + dTMP <=> ADP + dTDP (R02094, EC 2.7.4.9). Catalysed by dTMP kinase: tmk (ACQBAR_02545).
* Xanthosine 5'-phosphate => GMP. ATP + Xanthosine 5'-phosphate + Ammonia <=> AMP + Diphosphate + GMP (R01230, EC 6.3.5.2). Catalysed by GMP synthase (glutamine-hydrolysing): guaA (ACQBAR_14135).
* Xanthosine 5'-phosphate => GMP. ATP + Xanthosine 5'-phosphate + L-Glutamine + H2O <=> AMP + Diphosphate + GMP + L-Glutamate (R01231, EC 6.3.5.2). Catalysed by GMP synthase (glutamine-hydrolysing): guaA.
* dUMP => dUDP. ATP + dUMP <=> ADP + dUDP (R02098, EC 2.7.4.9). Catalysed by dTMP kinase: tmk.
* dCTP => dUTP. dCTP + H2O <=> dUTP + Ammonia (R02325, EC 3.5.4.13). Catalysed by dCTP deaminase: dcd (ACQBAR_15715).
